Microbial metabolism in diverse environments - Bacillus aerius (part 2 of 2)
KEGG pathway baei01120
Organism: Bacillus aerius (Prokaryotes > Bacteria > Bacilli > Bacillus)
Derived from the reference map by orthology, which does not show that the pathway is active here.

Further reactions
3-Oxopropanoate <=> Acetyl-CoA. 3-Oxopropanoate + CoA + NADP+ <=> Acetyl-CoA + CO2 + NADPH + H+ (R00706, EC 1.2.1.18). Catalysed by malonate-semialdehyde dehydrogenase (acetylating) / methylmalonate-semialdehyde dehydrogenase: RE735_10785.
Oxaloacetate <=> Phosphoenolpyruvate. ATP + Oxaloacetate <=> ADP + Phosphoenolpyruvate + CO2 (R00341, EC 4.1.1.49). Catalysed by phosphoenolpyruvate carboxykinase (ATP): pckA (RE735_05955).
Benzyl alcohol <=> Benzaldehyde. Benzyl alcohol + NAD+ <=> Benzaldehyde + NADH + H+ (R01763, EC 1.1.1.90). Catalysed by aryl-alcohol dehydrogenase: RE735_13620.
Acetaldehyde <=> Acetate. Acetaldehyde + NAD+ + H2O <=> Acetate + NADH + H+ (R00710, EC 1.2.1.3). Catalysed by aldehyde dehydrogenase (NAD+): RE735_02070, RE735_10430.
Glycolate <=> Glyoxylate. Glycolate + NADP+ <=> Glyoxylate + NADPH + H+ (R00465, EC 1.1.1.79). Catalysed by glyoxylate/hydroxypyruvate/2-ketogluconate reductase: RE735_03550.
Glycolate <=> Glyoxylate. Glycolate + NAD+ <=> Glyoxylate + NADH + H+ (R00717, EC 1.1.1.26). Catalysed by glyoxylate reductase: RE735_04460.
Pyruvate <=> Phosphoenolpyruvate. ATP + Pyruvate <=> ADP + Phosphoenolpyruvate (R00200, EC 2.7.1.40). Catalysed by pyruvate kinase: pyk (RE735_06580).
Pyruvate <=> Acetyl-CoA. Pyruvate + CoA + NAD+ <=> Acetyl-CoA + CO2 + NADH + H+ (R00209, EC 1.2.1.104). Catalysed by pyruvate dehydrogenase E1 component subunit alpha: pdhA (RE735_12570); pyruvate dehydrogenase E1 component subunit beta: pdhB (RE735_12565); dihydrolipoyl dehydrogenase: lpdA (RE735_08975), lpdA (RE735_12555), lpdA (RE735_13475); pyruvate dehydrogenase E2 component (dihydrolipoyllysine-residue acetyltransferase): RE735_12560, RE735_13480.
Succinate semialdehyde <=> Succinate. Succinate semialdehyde + NAD+ + H2O <=> Succinate + NADH + H+ (R00713, EC 1.2.1.16). Catalysed by succinate-semialdehyde dehydrogenase / glutarate-semialdehyde dehydrogenase: RE735_17005.
Succinate semialdehyde <=> Succinate. Succinate semialdehyde + NADP+ + H2O <=> Succinate + NADPH + H+ (R00714, EC 1.2.1.16, 1.2.1.79). Catalysed by succinate-semialdehyde dehydrogenase / glutarate-semialdehyde dehydrogenase: RE735_17005.
(S)-3-Hydroxybutanoyl-CoA <=> Acetoacetyl-CoA. (S)-3-Hydroxybutanoyl-CoA + NADP+ <=> Acetoacetyl-CoA + NADPH + H+ (R01976, EC 1.1.1.157). Catalysed by 3-hydroxybutyryl-CoA dehydrogenase: RE735_02405.
L-Glutamate <=> L-Glutamine. 2 L-Glutamate + NADP+ <=> L-Glutamine + 2-Oxoglutarate + NADPH + H+ (R00114, EC 1.4.1.13). Catalysed by glutamate synthase (NADPH) large chain: gltB; glutamate synthase (NADPH) small chain: gltD.
L-Glutamate <=> 2-Oxoglutarate. L-Glutamate + NAD+ + H2O <=> 2-Oxoglutarate + Ammonia + NADH + H+ (R00243, EC 1.4.1.2). Catalysed by glutamate dehydrogenase: RE735_09570.
2-Oxoglutarate <=> Succinyl-CoA. 2-Oxoglutarate + CoA + NAD+ <=> Succinyl-CoA + CO2 + NADH + H+ (R08549, EC 1.2.1.105). Catalysed by 2-oxoglutarate dehydrogenase E1 component: sucA (RE735_10405); dihydrolipoyl dehydrogenase: lpdA; 2-oxoglutarate dehydrogenase E2 component (dihydrolipoamide succinyltransferase): odhB (RE735_10410).
4-Aminobutanoate <=> Succinate semialdehyde. 4-Aminobutanoate + 2-Oxoglutarate <=> Succinate semialdehyde + L-Glutamate (R01648, EC 2.6.1.19). Catalysed by 4-aminobutyrate aminotransferase / (S)-3-amino-2-methylpropionate transaminase / 5-aminovalerate transaminase: gabT.
L-Glutamyl-tRNA(Glu) <=> (S)-4-Amino-5-oxopentanoate. L-Glutamyl-tRNA(Glu) + NADPH + H+ <=> (S)-4-Amino-5-oxopentanoate + tRNA(Glu) + NADP+ (R04109, EC 1.2.1.70). Catalysed by glutamyl-tRNA reductase: hemA (RE735_07200).
(S)-4-Amino-5-oxopentanoate <=> 5-Aminolevulinate. 5-Aminolevulinate <=> (S)-4-Amino-5-oxopentanoate (R02272, EC 5.4.3.8). Catalysed by glutamate-1-semialdehyde 2,1-aminomutase: hemL (RE735_07225), RE735_15190.
5-Aminolevulinate <=> Porphobilinogen. 2 5-Aminolevulinate <=> Porphobilinogen + 2 H2O (R00036, EC 4.2.1.24). Catalysed by porphobilinogen synthase: hemB (RE735_07220).
Porphobilinogen <=> Hydroxymethylbilane. 4 Porphobilinogen + H2O <=> Hydroxymethylbilane + 4 Ammonia (R00084, EC 2.5.1.61). Catalysed by hydroxymethylbilane synthase: hemC (RE735_07210).
Hydroxymethylbilane <=> Uroporphyrinogen III. Hydroxymethylbilane <=> Uroporphyrinogen III + H2O (R03165, EC 4.2.1.75). Catalysed by uroporphyrinogen-III synthase: RE735_07215, RE735_10655.
Uroporphyrinogen III <=> Precorrin 2. 2 S-Adenosyl-L-methionine + Uroporphyrinogen III <=> 2 S-Adenosyl-L-homocysteine + Precorrin 2 (R03194, EC 2.1.1.107). Catalysed by uroporphyrin-III C-methyltransferase: cobA (RE735_12035).
3-Phospho-D-glycerate <=> 3-Phosphonooxypyruvate. 3-Phospho-D-glycerate + NAD+ <=> 3-Phosphonooxypyruvate + NADH + H+ (R01513, EC 1.1.1.95). Catalysed by D-3-phosphoglycerate dehydrogenase / 2-oxoglutarate reductase: serA (RE735_09520).
Glycerone phosphate <=> Methylglyoxal. Glycerone phosphate <=> Methylglyoxal + Orthophosphate (R01016, EC 4.2.3.3). Catalysed by methylglyoxal synthase: mgsA (RE735_09820).
D-Ribose 5-phosphate <=> 5-Phospho-alpha-D-ribose 1-diphosphate. ATP + D-Ribose 5-phosphate <=> AMP + 5-Phospho-alpha-D-ribose 1-diphosphate (R01049, EC 2.7.6.1). Catalysed by ribose-phosphate pyrophosphokinase: RE735_00175.
D-Lysine <=> 6-Amino-2-oxohexanoate. D-Lysine + 2-Oxo acid <=> 6-Amino-2-oxohexanoate + D-Amino acid (R02851, EC 2.6.1.21). Catalysed by D-alanine transaminase: dat (RE735_14655).
L-Serine <=> O-Acetyl-L-serine. L-Serine + Acetyl-CoA <=> O-Acetyl-L-serine + CoA (R00586, EC 2.3.1.30). Catalysed by serine O-acetyltransferase: RE735_14150, cysE (RE735_18485).
Hydrogen sulfide + O-Acetyl-L-serine <=> Acetate + L-Cysteine. O-Acetyl-L-serine + Hydrogen sulfide <=> L-Cysteine + Acetate (R00897, EC 2.5.1.47). Catalysed by cysteine synthase: cysK (RE735_00055), cysK (RE735_06165).
L-Serine <=> 5,10-Methylenetetrahydromethanopterin. L-Serine + 5,6,7,8-Tetrahydromethanopterin <=> 5,10-Methylenetetrahydromethanopterin + Glycine + H2O (R09099, EC 2.1.2.1). Catalysed by glycine hydroxymethyltransferase: glyA.
2-Phospho-D-glycerate <=> 3-Phospho-D-glycerate (R01518, EC 5.4.2.12). Catalysed by 2,3-bisphosphoglycerate-independent phosphoglycerate mutase: gpmI (RE735_03765).
alpha-D-Glucose 6-phosphate <=> beta-D-Fructose 6-phosphate (R02740, EC 5.3.1.9). Catalysed by glucose-6-phosphate isomerase: RE735_04870.
2,3-Dihydroxytoluene <=> 2-Hydroxy-6-keto-2,4-heptadienoate. 2,3-Dihydroxytoluene + Oxygen <=> 2-Hydroxy-6-keto-2,4-heptadienoate (R04089, EC 1.13.11.2). Catalysed by catechol 2,3-dioxygenase: RE735_01675.
Formaldehyde <=> Formate. Formaldehyde + NAD+ + H2O <=> Formate + NADH + H+ (R00604, EC 1.2.1.46). Catalysed by glutathione-independent formaldehyde dehydrogenase: fdhA (RE735_08005).
D-Gluconic acid <=> 6-Phospho-D-gluconate. ATP + D-Gluconic acid <=> ADP + 6-Phospho-D-gluconate (R01737, EC 2.7.1.12). Catalysed by gluconokinase: gntK (RE735_01315).
D-Gluconic acid <=> 2-Keto-D-gluconic acid. D-Gluconic acid + NADP+ <=> 2-Keto-D-gluconic acid + NADPH + H+ (R01739, EC 1.1.1.215). Catalysed by glyoxylate/hydroxypyruvate/2-ketogluconate reductase: RE735_03550.
2-Dehydro-3-deoxy-D-gluconate <=> (4S)-4,6-Dihydroxy-2,5-dioxohexanoate. 2-Dehydro-3-deoxy-D-gluconate + NAD+ <=> (4S)-4,6-Dihydroxy-2,5-dioxohexanoate + NADH + H+ (R01542, EC 1.1.1.127). Catalysed by 2-dehydro-3-deoxy-D-gluconate 5-dehydrogenase: kduD (RE735_02945).
L-Aspartate 4-semialdehyde <=> (2S,4S)-4-Hydroxy-2,3,4,5-tetrahydrodipicolinate. L-Aspartate 4-semialdehyde + Pyruvate <=> (2S,4S)-4-Hydroxy-2,3,4,5-tetrahydrodipicolinate + H2O (R10147, EC 4.3.3.7). Catalysed by 4-hydroxy-tetrahydrodipicolinate synthase: dapA (RE735_11430), RE735_17350.
L-2,4-Diaminobutanoate <=> 1,3-Diaminopropane. L-2,4-Diaminobutanoate <=> 1,3-Diaminopropane + CO2 (R07650, EC 4.1.1.86). Catalysed by L-2,4-diaminobutyrate decarboxylase: RE735_14140, RE735_15605.
3-Hydroxypimeloyl-CoA <=> 3-Oxopimeloyl-CoA. 3-Hydroxypimeloyl-CoA + NAD+ <=> 3-Oxopimeloyl-CoA + NADH + H+ (R05305, EC 1.1.1.35). Catalysed by 3-hydroxyacyl-CoA dehydrogenase: RE735_04235.
3-Oxopimeloyl-CoA <=> Glutaryl-CoA. 3-Oxopimeloyl-CoA + CoA <=> Glutaryl-CoA + Acetyl-CoA (R05586, EC 2.3.1.16). Catalysed by acetyl-CoA acyltransferase: RE735_04240.
Ammonia <=> L-Glutamine. ATP + L-Glutamate + Ammonia <=> ADP + Orthophosphate + L-Glutamine (R00253, EC 6.3.1.2). Catalysed by glutamine synthetase: glnA (RE735_11145).
Acrylic acid <=> Acrylamide. Acrylic acid + Ammonia <=> Acrylamide + H2O (R05551, EC 3.5.1.4). Catalysed by amidase: RE735_17650.
3'-Phosphoadenylyl sulfate <=> Adenylyl sulfate. 3'-Phosphoadenylyl sulfate + H2O <=> Adenylyl sulfate + Orthophosphate (R00508, EC 3.1.3.7). Catalysed by bifunctional oligoribonuclease and PAP phosphatase NrnA: RE735_06535.
O-Succinyl-L-homoserine + Hydrogen sulfide <=> L-Homocysteine + Succinate (R01288, EC 2.5.1.48). Catalysed by cystathionine gamma-synthase: RE735_13655.
D-Glucose 1-phosphate <=> UDP-glucose. UTP + D-Glucose 1-phosphate <=> Diphosphate + UDP-glucose (R00289, EC 2.7.7.9). Catalysed by UTP--glucose-1-phosphate uridylyltransferase: galU (RE735_03030), galU (RE735_10665).
UDP-glucose <=> UDP-glucuronate. UDP-glucose + H2O + 2 NAD+ <=> UDP-glucuronate + 2 NADH + 2 H+ (R00286, EC 1.1.1.22). Catalysed by UDPglucose 6-dehydrogenase: RE735_02800, RE735_03085.
Ethanol <=> Acetaldehyde. Ethanol + NADP+ <=> Acetaldehyde + NADPH + H+ (R00746, EC 1.1.1.2). Catalysed by alcohol dehydrogenase (NADP+): RE735_16545.
D-Fructose 1-phosphate <=> Glycerone phosphate. D-Fructose 1-phosphate <=> Glycerone phosphate + D-Glyceraldehyde (R02568, EC 4.1.2.13). Catalysed by fructose-bisphosphate aldolase, class II: RE735_02445.
beta-D-Glucose <=> D-Glucono-1,5-lactone. beta-D-Glucose + NAD+ <=> D-Glucono-1,5-lactone + NADH + H+ (R01520, EC 1.1.1.47). Catalysed by glucose 1-dehydrogenase: RE735_09090.
beta-D-Glucose <=> D-Glucono-1,5-lactone. beta-D-Glucose + NADP+ <=> D-Glucono-1,5-lactone + NADPH + H+ (R01521, EC 1.1.1.47). Catalysed by glucose 1-dehydrogenase: RE735_09090.
beta-D-Glucose <=> beta-D-Glucose 6-phosphate. ATP + beta-D-Glucose <=> ADP + beta-D-Glucose 6-phosphate (R01600, EC 2.7.1.2). Catalysed by glucokinase: RE735_08620.
alpha-D-Glucose <=> alpha-D-Glucose 6-phosphate. ATP + alpha-D-Glucose <=> ADP + alpha-D-Glucose 6-phosphate (R01786, EC 2.7.1.2). Catalysed by glucokinase: RE735_08620.
D-Glucose 1-phosphate <=> alpha-D-Glucose 6-phosphate (R00959, EC 5.4.2.2). Catalysed by phosphoglucomutase: RE735_14790.
Butanoyl-CoA <=> Crotonoyl-CoA. Butanoyl-CoA + FAD <=> FADH2 + Crotonoyl-CoA (R01175, EC 1.3.8.1). Catalysed by butyryl-CoA dehydrogenase: RE735_02415.
Benzoyl phosphate <=> Benzoate. Benzoyl phosphate + H2O <=> Benzoate + Orthophosphate (R01421, EC 3.6.1.7). Catalysed by acylphosphatase: RE735_15655.
D-Glucuronate <=> D-Fructuronate (R01482, EC 5.3.1.12). Catalysed by glucuronate isomerase: uxaC.
L-Homoserine <=> O-Phospho-L-homoserine. ATP + L-Homoserine <=> ADP + O-Phospho-L-homoserine (R01771, EC 2.7.1.39). Catalysed by homoserine kinase: thrB (RE735_04475).
O-Phospho-L-homoserine <=> L-Threonine. O-Phospho-L-homoserine + H2O <=> L-Threonine + Orthophosphate (R01466, EC 4.2.3.1). Catalysed by threonine synthase: thrC (RE735_04470).
L-Homoserine <=> L-Aspartate 4-semialdehyde. L-Homoserine + NAD+ <=> L-Aspartate 4-semialdehyde + NADH + H+ (R01773, EC 1.1.1.3). Catalysed by homoserine dehydrogenase: RE735_04465.
L-Homoserine <=> L-Aspartate 4-semialdehyde. L-Homoserine + NADP+ <=> L-Aspartate 4-semialdehyde + NADPH + H+ (R01775, EC 1.1.1.3). Catalysed by homoserine dehydrogenase: RE735_04465.
L-Homoserine <=> O-Succinyl-L-homoserine. Succinyl-CoA + L-Homoserine <=> CoA + O-Succinyl-L-homoserine (R01777, EC 2.3.1.46). Catalysed by homoserine O-succinyltransferase/O-acetyltransferase: metA (RE735_10080).
Pectin <=> Pectate. Pectin + n H2O <=> n Methanol + Pectate (R02362, EC 3.1.1.11). Catalysed by pectinesterase: RE735_10620.
Pectate <=> 4-(4-Deoxy-alpha-D-gluc-4-enuronosyl)-D-galacturonate. Pectate <=> 4-(4-Deoxy-alpha-D-gluc-4-enuronosyl)-D-galacturonate + Pectate (R02361, EC 4.2.2.2). Catalysed by pectate lyase: RE735_01710.
(S)-Lactate <=> Pyruvate. (S)-Lactate + NAD+ <=> Pyruvate + NADH + H+ (R00703, EC 1.1.1.27). Catalysed by L-lactate dehydrogenase: RE735_17430.
N-Succinyl-LL-2,6-diaminoheptanedioate <=> LL-2,6-Diaminoheptanedioate. N-Succinyl-LL-2,6-diaminoheptanedioate + H2O <=> Succinate + LL-2,6-Diaminoheptanedioate (R02734, EC 3.5.1.18). Catalysed by succinyl-diaminopimelate desuccinylase: pepV (RE735_06160).
LL-2,6-Diaminoheptanedioate <=> meso-2,6-Diaminoheptanedioate (R02735, EC 5.1.1.7). Catalysed by diaminopimelate epimerase: dapF (RE735_04510).
meso-2,6-Diaminoheptanedioate <=> L-Lysine. meso-2,6-Diaminoheptanedioate <=> L-Lysine + CO2 (R00451, EC 4.1.1.20). Catalysed by diaminopimelate decarboxylase: lysA (RE735_09380).
D-Fructose <=> D-Fructose 1-phosphate. Protein N(pi)-phospho-L-histidine + D-Fructose <=> Protein histidine + D-Fructose 1-phosphate (R03232, EC 2.7.1.202). Catalysed by fructose PTS system EIIA component: RE735_17710; fructose PTS system EIIB component: RE735_17715; fructose PTS system EIIBC or EIIC component: RE735_12660, RE735_17720.
2-Carboxy-2,5-dihydro-5-oxofuran-2-acetate <=> 2-Oxo-2,3-dihydrofuran-5-acetate. 2-Carboxy-2,5-dihydro-5-oxofuran-2-acetate <=> 2-Oxo-2,3-dihydrofuran-5-acetate + CO2 (R03470, EC 4.1.1.44). Catalysed by 4-carboxymuconolactone decarboxylase: RE735_16245.
D-Allose 6-phosphate <=> D-Allulose 6-phosphate (R09030, EC 5.3.1.6). Catalysed by ribose 5-phosphate isomerase B: rpiB.
3-Hydroxy-3-(4-methylpent-3-en-1-yl)glutaryl-CoA <=> 7-Methyl-3-oxo-6-octenoyl-CoA. 3-Hydroxy-3-(4-methylpent-3-en-1-yl)glutaryl-CoA <=> 7-Methyl-3-oxo-6-octenoyl-CoA + Acetate (R08090, EC 4.1.3.4). Catalysed by hydroxymethylglutaryl-CoA lyase: RE735_10730.
7-Methyl-3-oxo-6-octenoyl-CoA <=> 5-Methylhex-4-enoyl-CoA + Acetyl-CoA. 7-Methyl-3-oxo-6-octenoyl-CoA + CoA <=> 5-Methylhex-4-enoyl-CoA + Acetyl-CoA (R08091, EC 2.3.1.16). Catalysed by acetyl-CoA acyltransferase: RE735_04240.
5-Methyl-3-oxo-4-hexenoyl-CoA <=> 3-Methylcrotonyl-CoA. 5-Methyl-3-oxo-4-hexenoyl-CoA + CoA <=> 3-Methylcrotonyl-CoA + Acetyl-CoA (R08095, EC 2.3.1.16). Catalysed by acetyl-CoA acyltransferase: RE735_04240.
O-Phospho-L-serine <=> 3-Phosphonooxypyruvate. O-Phospho-L-serine + 2-Oxoglutarate <=> 3-Phosphonooxypyruvate + L-Glutamate (R04173, EC 2.6.1.52). Catalysed by phosphoserine aminotransferase: serC (RE735_14485).
2,3,4,5-Tetrahydrodipicolinate <=> (2S,4S)-4-Hydroxy-2,3,4,5-tetrahydrodipicolinate. 2,3,4,5-Tetrahydrodipicolinate + NAD+ + H2O <=> (2S,4S)-4-Hydroxy-2,3,4,5-tetrahydrodipicolinate + NADH + H+ (R04198, EC 1.17.1.8). Catalysed by 4-hydroxy-tetrahydrodipicolinate reductase: dapB (RE735_09815).
2,3,4,5-Tetrahydrodipicolinate <=> (2S,4S)-4-Hydroxy-2,3,4,5-tetrahydrodipicolinate. 2,3,4,5-Tetrahydrodipicolinate + NADP+ + H2O <=> (2S,4S)-4-Hydroxy-2,3,4,5-tetrahydrodipicolinate + NADPH + H+ (R04199, EC 1.17.1.8). Catalysed by 4-hydroxy-tetrahydrodipicolinate reductase: dapB.
N-Succinyl-LL-2,6-diaminoheptanedioate <=> N-Succinyl-2-L-amino-6-oxoheptanedioate. N-Succinyl-LL-2,6-diaminoheptanedioate + 2-Oxoglutarate <=> N-Succinyl-2-L-amino-6-oxoheptanedioate + L-Glutamate (R04475, EC 2.6.1.17). Catalysed by acetylornithine/N-succinyldiaminopimelate aminotransferase: RE735_14010.
3-Sulfocatechol <=> 2-Hydroxymuconate. 3-Sulfocatechol + Oxygen + H2O <=> 2-Hydroxymuconate + Sulfite (R07795, EC 1.13.11.2). Catalysed by catechol 2,3-dioxygenase: RE735_01675.
Chloroacetaldehyde <=> Chloroacetic acid. Chloroacetaldehyde + NAD+ + H2O <=> Chloroacetic acid + NADH + H+ (R05286, EC 1.2.1.3). Catalysed by aldehyde dehydrogenase (NAD+): RE735_02070, RE735_10430.
trans-3-Chloroallyl aldehyde <=> trans-3-Chloroacrylic acid. trans-3-Chloroallyl aldehyde + H2O <=> trans-3-Chloroacrylic acid + 2 H+ (R05237, EC 1.2.1.3). Catalysed by aldehyde dehydrogenase (NAD+): RE735_02070, RE735_10430.
cis-3-Chloroallyl aldehyde <=> cis-3-Chloroacrylic acid. cis-3-Chloroallyl aldehyde + H2O <=> cis-3-Chloroacrylic acid + 2 H+ (R05238, EC 1.2.1.3). Catalysed by aldehyde dehydrogenase (NAD+): RE735_02070, RE735_10430.
3-Vinylcatechol <=> 2-Hydroxy-6-oxoocta-2,4,7-trienoate. 3-Vinylcatechol + Oxygen <=> 2-Hydroxy-6-oxoocta-2,4,7-trienoate (R05404, EC 1.13.11.2). Catalysed by catechol 2,3-dioxygenase: RE735_01675.
Benzoylacetyl-CoA <=> Benzoyl-CoA. Benzoylacetyl-CoA + CoA <=> Benzoyl-CoA + Acetyl-CoA (R05506, EC 2.3.1.16). Catalysed by acetyl-CoA acyltransferase: RE735_04240.
4-Chlorocatechol <=> 5-Chloro-2-hydroxymuconic semialdehyde. 4-Chlorocatechol + Oxygen <=> 5-Chloro-2-hydroxymuconic semialdehyde (R05406, EC 1.13.11.2). Catalysed by catechol 2,3-dioxygenase: RE735_01675.
D-Mannonate <=> 2-Dehydro-3-deoxy-D-gluconate. D-Mannonate <=> 2-Dehydro-3-deoxy-D-gluconate + H2O (R05606, EC 4.2.1.8). Catalysed by mannonate dehydratase: RE735_01635.
2-Phenylacetamide <=> Phenylacetic acid. 2-Phenylacetamide + H2O <=> Phenylacetic acid + Ammonia (R02540, EC 3.5.1.4). Catalysed by amidase: RE735_17650.
3-Hydroxy-5-oxohexanoate <=> 3-Hydroxy-5-oxohexanoyl-CoA. 3-Hydroxy-5-oxohexanoate + Acetyl-CoA <=> 3-Hydroxy-5-oxohexanoyl-CoA + Acetate (R07832, EC 2.8.3.8). Catalysed by acetate CoA/acetoacetate CoA-transferase alpha subunit: RE735_16030; acetate CoA/acetoacetate CoA-transferase beta subunit: RE735_16025.
Benzamide <=> Benzoate. Benzamide + H2O <=> Benzoate + Ammonia (R05590, EC 3.5.1.4). Catalysed by amidase: RE735_17650.
scyllo-Inositol <=> 2,4,6/3,5-Pentahydroxycyclohexanone. scyllo-Inositol + NADP+ <=> 2,4,6/3,5-Pentahydroxycyclohexanone + NADPH + H+ (R09954, EC 1.1.1.-). Catalysed by scyllo-inositol 2-dehydrogenase (NADP+): RE735_01340, RE735_04945.
Methanesulfonic acid <=> Sulfite. Methanesulfonic acid + Reduced FMN + Oxygen <=> FMN + Sulfite + H2O + Formaldehyde (R10206, EC 1.14.14.34, 1.14.14.5). Catalysed by FMN reductase: ssuE (RE735_02310); alkanesulfonate monooxygenase: ssuD (RE735_15000).
3,24-Dioxocholest-4-en-26-oyl-CoA <=> 3-Oxochol-4-en-24-oyl-CoA. 3,24-Dioxocholest-4-en-26-oyl-CoA + CoA <=> 3-Oxochol-4-en-24-oyl-CoA + Propanoyl-CoA (R13467, EC 2.3.1.16). Catalysed by acetyl-CoA acyltransferase: RE735_04240.
3,22-Dioxochol-4-en-24-oyl-CoA <=> 3-Oxopregnene-20-carboxyl-CoA. 3,22-Dioxochol-4-en-24-oyl-CoA + CoA <=> 3-Oxopregnene-20-carboxyl-CoA + Acetyl-CoA (R13471, EC 2.3.1.16). Catalysed by acetyl-CoA acyltransferase: RE735_04240.
3-[(3aS,4S,5R,7aS)-5-Hydroxy-7a-methyl-1-oxooctahydro-1H-inden-4-yl]-3-oxopropanoyl-CoA <=> (3aS,4S,5R,7aS)-5-Hydroxy-7a-methyl-1-oxooctahydro-1H-indene-4-carboxyl-CoA + Acetyl-CoA. 3-[(3aS,4S,5R,7aS)-5-Hydroxy-7a-methyl-1-oxooctahydro-1H-inden-4-yl]-3-oxopropanoyl-CoA + CoA <=> (3aS,4S,5R,7aS)-5-Hydroxy-7a-methyl-1-oxooctahydro-1H-indene-4-carboxyl-CoA + Acetyl-CoA (R13479, EC 2.3.1.16). Catalysed by acetyl-CoA acyltransferase: RE735_04240.
9-Carboxy-6-methyl-3,7-dioxononanoyl-CoA <=> 7-Carboxy-4-methyl-5-oxoheptanoyl-CoA. 9-Carboxy-6-methyl-3,7-dioxononanoyl-CoA + CoA <=> 7-Carboxy-4-methyl-5-oxoheptanoyl-CoA + Acetyl-CoA (R13483, EC 2.3.1.16). Catalysed by acetyl-CoA acyltransferase: RE735_04240.

Other genes on the map
kduI (RE735_02950): 5-dehydro-4-deoxy-D-glucuronate isomerase [K01815; EC 5.3.1.17]

Modules complete in this genome
Formaldehyde assimilation, ribulose monophosphate pathway (M00345)
Pentose phosphate pathway (Pentose phosphate cycle) (M00004)
Pentose phosphate pathway, oxidative phase, glucose-6P => ribulose-5P (M00006)
Pentose phosphate pathway, non-oxidative phase, fructose-6P => ribose-5P (M00007)
Assimilatory sulfate reduction, sulfate => H2S (M00176)
Galacturonate degradation, bacteria, galacturonate => pyruvate + glyceraldehyde-3P (M00631)
Phosphate acetyltransferase-acetate kinase pathway, acetyl-CoA => acetate (M00579)
Methylcitrate cycle (M00982)

Related pathways
Glycolysis / Gluconeogenesis; Citrate cycle (TCA cycle); Pentose phosphate pathway; Fructose and mannose metabolism; Ascorbate and aldarate metabolism; Purine metabolism; Glycine, serine and threonine metabolism; Lysine biosynthesis; Lysine degradation; Tyrosine metabolism; Phenylalanine metabolism; Benzoate degradation; Inositol phosphate metabolism; Pyruvate metabolism; Xylene degradation; Chloroalkane and chloroalkene degradation; Aminobenzoate degradation; Glyoxylate and dicarboxylate metabolism; Styrene degradation; Methane metabolism; Carbon fixation by Calvin cycle; Other carbon fixation pathways; Vitamin B6 metabolism; Nicotinate and nicotinamide metabolism; Pinene, camphor and geraniol degradation; Nitrogen metabolism; Sulfur metabolism
